3,5-dichlorocatechol degradation in an organism or community that the file does not name
Subsystem of Rectum.out.p_ctg.gfa.seq.fa.len.circular.fa.047 (ParkinsonLab/ChickenGIT_modeling), a genome-scale metabolic model of an organism or community that the file does not name. It holds 3 reactions and 1 gene.

- H+ + NADH + Maleylacetate => NAD + 3-Oxoadipate in the cytosol. 3-oxoadipate:NAD+ oxidoreductase (EC 1.3.1.32), encoded by Rectum_out_p_ctg_gfa_seq_fa_len_circular_1582658_1584088.
- H+ + NADPH + Maleylacetate => NADP + 3-Oxoadipate in the cytosol. 3-oxoadipate:NADP+ oxidoreductase (EC 1.3.1.32), encoded by Rectum_out_p_ctg_gfa_seq_fa_len_circular_1582658_1584088.
- H+ + NADH + 5-Methylmaleylacetate => NAD + 2-Methyl-3-oxoadipate in the cytosol. maleylacetate reductase (EC 1.3.1.32), encoded by Rectum_out_p_ctg_gfa_seq_fa_len_circular_1582658_1584088.